Cardiolipin Biosynthesis CL(10:0/i-12:0/20:0/23:0) (SMP0180303, PW181995)

Organism: Homo sapiens
Category: Metabolic

Description
Cardiolipin (CL) is an important component of the inner mitochondrial membrane where it constitutes about 20% of the total lipid composition. It is essential for the optimal function of numerous enzymes that are involved in mitochondrial energy metabolism (Wikipedia). Cardiolipin biosynthesis occurs mainly in the mitochondria, but there also exists an alternative synthesis route for CDP-diacylglycerol that takes place in the endoplasmic reticulum. This second route may supplement this pathway. All membrane-localized enzymes are coloured dark green in the image. First, dihydroxyacetone phosphate (or glycerone phosphate) from glycolysis is used by the cytosolic enzyme glycerol-3-phosphate dehydrogenase [NAD(+)] to synthesize sn-glycerol 3-phosphate. Second, the mitochondrial outer membrane enzyme glycerol-3-phosphate acyltransferase esterifies an acyl-group to the sn-1 position of sn-glycerol 3-phosphate to form 1-acyl-sn-glycerol 3-phosphate (lysophosphatidic acid or LPA). Third, the enzyme 1-acyl-sn-glycerol-3-phosphate acyltransferase converts LPA into phosphatidic acid (PA or 1,2-diacyl-sn-glycerol 3-phosphate) by esterifying an acyl-group to the sn-2 position of the glycerol backbone. PA is then transferred to the inner mitochondrial membrane to continue cardiolipin synthesis. Fourth, magnesium-dependent phosphatidate cytidylyltransferase catalyzes the conversion of PA into CDP-diacylglycerol. Fifth, CDP-diacylglycerol--glycerol-3-phosphate 3-phosphatidyltransferase synthesizes phosphatidylglycerophosphate (PGP). Sixth, phosphatidylglycerophosphatase and protein-tyrosine phosphatase dephosphorylates PGP to form phosphatidylglycerol (PG). Last, cardiolipin synthase catalyzes the synthesis of cardiolipin by transferring a phosphatidyl group from a second CDP-diacylglycerol to PG. It requires a divalent metal cation cofactor.

References
PMID 16678169, PMID 21173190, PMID 22409430, PMID 18238778, PMID 16460752, PMID 24549054, PMID 7772607, PMID 14702039, PMID 17974005